One subsystem of 1321369.3 (emmamglass/PATHGENN), a genome-scale metabolic model of Staphylococcus aureus Bmb9393: 13 reactions and 16 genes.
The model file names no subsystems; reactions are grouped by the subsystem or pathway that their identifiers have in BiGG, VMH, KEGG or MetaCyc, so a group may be only a fragment of its pathway.
Gene identifiers with a prefix, such as vhl:BME96_14850, appear to be sequence matches in KEGG and can belong to other species.

reaction | equation | compartment | EC | gene rule | PMID
rxn11965 | TRHL + Protein N-pros-phosphohistidine <-> Trehalose 6-phosphate + Protein histidine | cytosol | 2.7.1.69 | vhl:BME96_14850 or sac:SACOL1457 or sac:SACOL0516 | -
Alpha,Alpha-Trehalose-6-Phosphate Phosphoglucohydrolase | H2O + Trehalose 6-phosphate <-> ALPHA-D-GLUCOSE + 6-O-phosphonato-alpha-D-glucopyranose | cytosol | 3.2.1.122 | sax:USA300HOU_0475 | -
maltose glucohydrolase | H2O + Maltose <-> 2 ALPHA-D-GLUCOSE | cytosol | 3.2.1.20 | sac:SACOL1551 or dco:SAMEA4475696_1400 | -
R06088 | H2O + Sucrose <-> ALPHA-D-GLUCOSE + FRUCTOSE | cytosol | 3.2.1.20, 3.2.1.26, 3.2.1.48 | sac:SACOL1551 or dco:SAMEA4475696_1400 or suk:SAA6008_02079 | -
Hexokinase | FRUCTOSE + ATP <-> ADP + H+ + 6-O-phosphonato-beta-D-fructofuranose | cytosol | 2.7.1.1, 2.7.1.4 | suw:SATW20_20230 | -
Protein-N(pai)-phosphohistidine:sugar N(pai)-phosphotransferase | Maltose + Protein N-pros-phosphohistidine <-> maltose-6-phosphate + Protein histidine | cytosol | 2.7.1.69 | vhl:BME96_14850 or sax:USA300HOU_2303 or sac:SACOL1457 or sam:MW0218 | -
R06212 | Sucrose + Protein N-pros-phosphohistidine <-> 6-Phosphosucrose + Protein histidine | cytosol | 2.7.1.69 | sam:MW2299 or sar:SAR0193 | -
Sucrose-Phosphatase | 6-Phosphosucrose + H2O -> Sucrose + Phosphate | cytosol | 3.1.3.24 | pdg:BCM40_13665 | -
Beta-Fructofuranosidase | H2O + 6-Phosphosucrose <-> D-glucose-6-phosphate + D-Fructose | cytosol | 3.2.1.26 | suk:SAA6008_02079 | -
beta-D-Glucose 1-phosphate 1,6-phosphomutase | beta-D-Glucose 1-phosphate <-> beta-D-Glucose 6-phosphate | cytosol | 5.4.2.6 | fse:DI487_13995 | -
D-Glucoside glucohydrolase | D-Glucoside + H2O <-> ROH + D-Glucose | cytosol | 3.2.1.21 | mfol:DXT68_14260 | -
Cellobiose Glucohydrolase | CELB + H2O <-> 2 beta-D-Glucose | cytosol | 3.2.1.21 | mfol:DXT68_14260 | -
UDP glucuronic epimerase | UDPglucuronate <-> UDPgalacturonate | cytosol | 5.1.3.6 | deo:CAY53_10930 | -

Subsystem: Starch and sucrose metabolism